One subsystem of AGORA2 Klebsiella pneumoniae G5 2, a genome-scale metabolic model of Klebsiella pneumoniae G5 2, version 2.01: 12 reactions and 25 genes.
Reactions are grouped by the subsystem they have in other AGORA2 strains.

reaction | equation | compartment | EC | gene rule | PMID
galactose-6-phosphate isomerase | 6-Phospho-D-galactose <-> D-Tagatose 6-phosphate | cytoplasm | 5.3.1.26 | WP_011977645.1 or K689_RS0103460 | -
galactonate dehydratase | D-Galactonate -> 2-Dehydro-3-deoxy-D-galactonate + H2O | cytoplasm | 4.2.1.6 | K689_RS0110845 or K689_RS0110845 | -
2-dehydro-3-deoxygalactonokinase | 2-Dehydro-3-deoxy-D-galactonate + ATP -> 2-Dehydro-3-deoxy-D-galactonate 6-phosphate + ADP + H+ | cytoplasm | 2.7.1.58 | K689_RS0110855 or K689_RS0104100 | -
2-dehydro-3-deoxy-6-phosphogalactonate aldolase | 2-Dehydro-3-deoxy-D-galactonate 6-phosphate <-> Glyceraldehyde 3-phosphate + Pyruvate | cytoplasm | 4.1.2.21 | K689_RS0104095 or K689_RS0110850 or K689_RS0108605 | -
3-Ketolactose galactohydrolase | 3-Ketolactose + H2O <-> 3-Keto-beta-D-galactose + beta D-glucose | cytoplasm | - | K689_RS0102110 or WP_004222103.1 or K689_RS0106355 or WP_004147366.1 or K689_RS0111970 or K689_RS0124265 | -
b-galactosidase | H2O + Lactose -> D-Galactose + D-glucose | cytoplasm | 3.2.1.23 | K689_RS0111970 or WP_004147366.1 or K689_RS0106355 or WP_004222103.1 or K689_RS0102110 or K689_RS0124265 or WP_004147366.1 or K689_RS0111970 or WP_004222103.1 or K689_RS0102110 or K689_RS0106355 or K689_RS0124265 | -
Galactokinase | ATP + D-Galactose -> ADP + D-galactopyranose 1-phosphate + H+ | cytoplasm | 2.7.1.6 | WP_004176842.1 or K689_RS0121860 | -
Galactose-1-Phosphate Uridylyltransferase | D-galactopyranose 1-phosphate + H+ + UTP <-> Diphosphate + UDP-D-galactose(2-) | cytoplasm | 2.7.7.10, 2.7.7.64 | WP_002895147.1 or K689_RS0121865 | -
UDPglucose 4-Epimerase | UDPglucose <-> UDP-D-galactose(2-) | cytoplasm | 5.1.3.2 | K689_RS0121870 or WP_004183448.1 | -
UDPglucose-Hexose-1-Phosphate Uridylyltransferase | D-galactopyranose 1-phosphate + UDPglucose <-> D-Glucose 1-phosphate + UDP-D-galactose(2-) | cytoplasm | 2.7.7.12 | - | -
UTP-Glucose-1-Phosphate Uridylyltransferase | D-Glucose 1-phosphate + H+ + UTP <-> Diphosphate + UDPglucose | cytoplasm | 2.7.7.9 | K689_RS0109210 or WP_002910105.1 or WP_001055540.1 or K689_RS0124575 | -
1,4-Lactone hydroxyacylhydrolase | 1,4-Lactone + H2O <-> 4-Hydroxyacid + H+ | cytoplasm | - | WP_002889433.1 | -

Subsystem: Galactose metabolism